AGORA2 Campylobacter jejuni subsp jejuni 55037: Propanoate metabolism
Organism: Campylobacter jejuni subsp jejuni 55037
9 reactions and 14 genes.

1. 2-Hydroxybutyrate:NAD+ Oxidoreductase, EC 1.1.1.27
   2-Hydroxybutyrate + NAD+ <-> 2-Oxobutanoate + H+ + NADH  (cytosol)
   Genes: CJE12_RS05080 or WP_002877129.1
   Rhea 36374; KEGG R01000; MetaNetX MNXR94796

2. ATP:branched-chain-fatty-acid 1-phosphotransferase
   ATP + H+ + Isobutyrate, 2-Methylpropanoate <-> 2-Methylpropanoyl phosphate + ADP  (cytosol)
   Genes: WP_002854935.1

3. 2-methylcitrate dehydratase, EC 4.2.1.79
   2-methylcitrate(3-) -> (Z)-but-2-ene-1,2,3-tricarboxylate + H2O  (cytosol)
   Genes: WP_002877370.1
   MetaNetX MNXR33677

4. 3-Oxopropanoate:NADP+ oxidoreductase (decarboxylating, CoA-acetylating)
   CoA + 3-oxopropanoate + NADP+ <-> H+ + Malonyl-CoA + NADPH  (cytosol)
   Genes: CJE12_RS02305 or WP_002866058.1
   MetaNetX MNXR8994

5. Malonyl CoA pyruvate carboxytransferase
   Malonyl-CoA + Pyruvate <-> Acetyl-CoA + Oxaloacetate  (cytosol)
   Genes: CJE12_RS01940 or WP_002866119.1
   MetaNetX MNXR14578

6. S 2 Methyl 3 oxopropanoyl CoA pyruvate carboxyltransferase
   (S)-methylmalonyl-CoA(5-) + Pyruvate <-> Oxaloacetate + Propanoyl-CoA  (cytosol)
   Genes: CJE12_RS01940 or WP_002866119.1
   MetaNetX MNXR84576

7. Phosphate acetyltransferase, EC 2.3.1.8
   phosphate + Propanoyl-CoA -> CoA + Propanoyl phosphate  (cytosol)
   Genes: WP_002876959.1 or CJE12_RS06365
   MetaNetX MNXR4501

8. Propionate kinase, EC 2.7.2.1
   ADP + Propanoyl phosphate <-> ATP + Propionate  (cytosol)
   Genes: WP_002876956.1 or CJE12_RS06370
   MetaNetX MNXR4375

9. Acetate Coenzyme A Ligase (ADP-Forming), EC 6.2.1.13
   ATP + CoA + Propionate -> ADP + phosphate + Propanoyl-CoA  (cytosol)
   Genes: unknown gene and (CJE12_RS04075 or WP_002877298.1)
   MetaNetX MNXR95221